1262897.0 (lanl/friendlyNets): Transport
Organism: Faecalibacterium sp. CAG:74
87 reactions and 92 genes.
The model file names no subsystems; reactions are grouped by the subsystem or pathway that their identifiers have in BiGG, VMH, KEGG or MetaCyc, so a group may be only a fragment of its pathway.

- Galactose [extracellular space] + H2O [cytosol] + ATP [cytosol] → Galactose [cytosol] + ADP [cytosol] + Phosphate [cytosol] + H+ [cytosol]. D-galactose transport via ABC system, encoded by CDE47749.1 or CDE47747.1 or CDE47748.1.
- L-methionine R-oxide [extracellular space] + H2O [cytosol] + ATP [cytosol] → L-methionine R-oxide [cytosol] + ADP [cytosol] + Phosphate [cytosol] + H+ [cytosol]. L-methionine R-oxide transport via ABC system, encoded by CDE48062.1 and CDE48061.1.
- Pb [cytosol] + H2O [cytosol] + ATP [cytosol] → Pb [extracellular space] + ADP [cytosol] + Phosphate [cytosol] + H+ [cytosol]. Lead (Pb+2) ABC transporter, encoded by CDE51942.1 or CDE47150.1 or CDE47565.1 or CDE50614.1 or CDE50454.1.
- L-alanylglycine [extracellular space] + H2O [cytosol] + ATP [cytosol] → L-alanylglycine [cytosol] + ADP [cytosol] + Phosphate [cytosol] + H+ [cytosol]. oligopeptide-transporting ATPase (EC 3.6.3.23, 3.A.1.5.-), encoded by CDE51888.1.
- ala-L-Thr-L [extracellular space] + H2O [cytosol] + ATP [cytosol] → ala-L-Thr-L [cytosol] + ADP [cytosol] + Phosphate [cytosol] + H+ [cytosol]. Dipeptide transport via ABC system (ala-thr) (EC 3.A.1.5.-), encoded by CDE51888.1.
- ala-L-glu-L [extracellular space] + H2O [cytosol] + ATP [cytosol] → ala-L-glu-L [cytosol] + ADP [cytosol] + Phosphate [cytosol] + H+ [cytosol]. Dipeptide transport via ABC system (ala-glu) (EC 3.A.1.5.-), encoded by CDE51888.1.
- Cd2+ [cytosol] + H2O [cytosol] + ATP [cytosol] → Cd2+ [extracellular space] + ADP [cytosol] + Phosphate [cytosol] + H+ [cytosol]. Cadmium-translocating P-type ATPase (EC 3.6.3.3, 3.6.3.46, 3.A.3.-.-), encoded by CDE51942.1 or CDE47150.1 or CDE47565.1 or CDE50614.1 or CDE50454.1.
- Cbl [extracellular space] + H2O [cytosol] + ATP [cytosol] → Cbl [cytosol] + ADP [cytosol] + Phosphate [cytosol] + H+ [cytosol]. Cob(1)alamin transport via ABC system (periplasm) (EC 3.6.3.33), encoded by CDE48097.1.
- Glycerol-3-phosphate [extracellular space] + H2O [cytosol] + ATP [cytosol] → ADP [cytosol] + Phosphate [cytosol] + H+ [cytosol] + Glycerol-3-phosphate [cytosol]. ATP phosphohydrolase (glycerol-3-phosphate-importing) (EC 3.6.3.20, 7.6.2.j), encoded by CDE50817.1 or CDE50814.1 or CDE50816.1 or CDE48304.1 or CDE49637.1.
- L-Leucine [extracellular space] + H2O [cytosol] + ATP [cytosol] → L-Leucine [cytosol] + ADP [cytosol] + Phosphate [cytosol] + H+ [cytosol]. nonpolar-amino-acid-transporting ATPase (EC 3.6.3.22), encoded by CDE47586.1 or CDE47588.1 or CDE47583.1 or CDE47585.1 or CDE47584.1.
- H+ [extracellular space] + chromate [cytosol] ⇌ chromate [extracellular space] + H+ [cytosol]. chromate transport out via proton antiport (EC 2.A.51.-.-), encoded by CDE47307.1 or CDE47305.1.
- Cys-Gly [extracellular space] + H2O [cytosol] + ATP [cytosol] → Cys-Gly [cytosol] + ADP [cytosol] + Phosphate [cytosol] + H+ [cytosol]. oligopeptide-transporting ATPase (EC 3.6.3.23, 3.A.1.5.-), encoded by CDE51785.1 or CDE51786.1 or CDE51107.1 or CDE51888.1.
- NH3 [extracellular space] ⇌ NH3 [cytosol]. Ammonia transport via diffusion, encoded by CDE51960.1.
- K+ [extracellular space] + H+ [extracellular space] ⇌ K+ [cytosol] + H+ [cytosol]. potassium irreversible transport via proton symporter (EC 2.A.37.-.-), encoded by CDE49416.1 or CDE49415.1.
- Gly-Met [extracellular space] + H2O [cytosol] + ATP [cytosol] → Gly-Met [cytosol] + ADP [cytosol] + Phosphate [cytosol] + H+ [cytosol]. oligopeptide-transporting ATPase (EC 3.6.3.23, 3.A.1.5.-), encoded by CDE51888.1.
- Phosphate [extracellular space] + H2O [cytosol] + ATP [cytosol] → ADP [cytosol] + 2 Phosphate [cytosol] + H+ [cytosol]. phosphate-transporting ATPase (EC 3.6.3.27, 3.A.1.7.-, 7.3.2.1), encoded by CDE47601.1 or CDE47595.1 or CDE46855.1 or CDE49623.1 or CDE47596.1 or CDE47598.1.
- L-Methionine [extracellular space] + H2O [cytosol] + ATP [cytosol] → L-Methionine [cytosol] + ADP [cytosol] + Phosphate [cytosol] + H+ [cytosol]. nonpolar-amino-acid-transporting ATPase (EC 3.6.3.22), encoded by (CDE48062.1 and CDE48061.1) or CDE48063.1.
- Zn2+ [extracellular space] + H2O [cytosol] + ATP [cytosol] → Zn2+ [cytosol] + ADP [cytosol] + Phosphate [cytosol] + H+ [cytosol]. zinc transport via ABC system (EC 3.A.1.15.-, 7.2.2.s), encoded by CDE50009.1.
- ala-L-asp-L [extracellular space] + H2O [cytosol] + ATP [cytosol] → ala-L-asp-L [cytosol] + ADP [cytosol] + Phosphate [cytosol] + H+ [cytosol]. oligopeptide-transporting ATPase (EC 3.6.3.23, 3.A.1.5.-), encoded by CDE51888.1.
- Gly-Phe [extracellular space] + H2O [cytosol] + ATP [cytosol] → ADP [cytosol] + Phosphate [cytosol] + H+ [cytosol] + Gly-Phe [cytosol]. Gly-Phe ABC transporters (EC 3.A.1.5.-), encoded by CDE51888.1.
- Spermidine [extracellular space] + H2O [cytosol] + ATP [cytosol] → Spermidine [cytosol] + ADP [cytosol] + Phosphate [cytosol] + H+ [cytosol]. spermidine transport via ABC system (EC 3.6.3.31), encoded by CDE51811.1 or CDE51814.1 or CDE46585.1 or CDE51810.1 or CDE51812.1.
- Xylose [extracellular space] + H+ [extracellular space] ⇌ Xylose [cytosol] + H+ [cytosol]. D-xylose transport in via proton symport, encoded by CDE51228.1.
- D-Methionine [extracellular space] + H2O [cytosol] + ATP [cytosol] → D-Methionine [cytosol] + ADP [cytosol] + Phosphate [cytosol] + H+ [cytosol]. D-methionine transport via ABC system (EC 7.4.2.j), encoded by CDE48062.1 and CDE48061.1.
- Gly-Cys [extracellular space] + H2O [cytosol] + ATP [cytosol] → ADP [cytosol] + Phosphate [cytosol] + H+ [cytosol] + Gly-Cys [cytosol]. Gly-Cys ABC transporters (EC 3.A.1.5.-), encoded by CDE47994.1 or CDE51105.1 or CDE51788.1 or CDE48027.1 or CDE51891.1 or CDE51888.1 or CDE51890.1 or CDE51106.1 or CDE47996.1 or CDE51787.1 or CDE48026.1.
- Putrescine [extracellular space] + H2O [cytosol] + ATP [cytosol] → Putrescine [cytosol] + ADP [cytosol] + Phosphate [cytosol] + H+ [cytosol]. putrescine transport via ABC system (EC 3.6.3.31), encoded by CDE51811.1 or CDE51814.1 or CDE46585.1 or CDE51810.1 or CDE51812.1.
- Ubiquinone-8 [cytosol] + NADH [cytosol] + 4.5 H+ [cytosol] ⇌ Ubiquinol-8 [cytosol] + NAD [cytosol] + 3.5 H+ [extracellular space]. NADH dehydrogenase (ubiquinone-8 & 3.5 protons) (EC 1.6.5.3), encoded by CDE52004.1.
- Gly-Gln [extracellular space] + H2O [cytosol] + ATP [cytosol] → ADP [cytosol] + Phosphate [cytosol] + H+ [cytosol] + Gly-Gln [cytosol]. oligopeptide-transporting ATPase (EC 3.6.3.23, 3.A.1.5.-), encoded by CDE51888.1.
- Riboflavin [extracellular space] + H+ [extracellular space] ⇌ H+ [cytosol] + Riboflavin [cytosol]. riboflavin transport in via proton symport, encoded by CDE47983.1.
- Amylotriose [extracellular space] + H2O [cytosol] + ATP [cytosol] → Amylotriose [cytosol] + ADP [cytosol] + Phosphate [cytosol] + H+ [cytosol]. ATP phosphohydrolase (disaccharide-importing) (EC 3.6.3.18), encoded by CDE50395.1.
- Vitamin B12r [extracellular space] + H2O [cytosol] + ATP [cytosol] → Vitamin B12r [cytosol] + ADP [cytosol] + Phosphate [cytosol] + H+ [cytosol]. ATP phosphohydrolase (vitamin B12-importing) (EC 3.6.3.33), encoded by CDE48097.1.
- Fe2+ [cytosol] ⇌ Fe2+ [extracellular space]. iron (II) transport via diffusion (extracellular to periplasm), encoded by CDE51372.1 or CDE47390.1.
- Maltose [extracellular space] + H2O [cytosol] + ATP [cytosol] → ADP [cytosol] + Phosphate [cytosol] + H+ [cytosol] + Maltose [cytosol]. Maltose-ABC transport (EC 3.6.3.18, 3.6.3.19, 3.A.1.1.-), encoded by CDE48070.1 or CDE50343.1 or CDE50780.1 or CDE46242.1 or CDE49639.1 or CDE49989.1 or CDE51644.1 or CDE48415.1 or CDE51639.1 or CDE48475.1 or CDE47742.1 or CDE50395.1 or CDE50393.1 or CDE50394.1 or CDE48258.1 or CDE49988.1 or CDE46243.1 or CDE48479.1 or CDE47743.1 or CDE50345.1 or CDE51408.1 or CDE51640.1 or CDE48409.1 or CDE50778.1 or CDE48474.1 or CDE48072.1 or CDE51645.1.
- Gly-Tyr [extracellular space] + H2O [cytosol] + ATP [cytosol] → ADP [cytosol] + Phosphate [cytosol] + H+ [cytosol] + Gly-Tyr [cytosol]. Gly-Try ABC transporters (EC 3.A.1.5.-), encoded by CDE51888.1.
- Na+ [extracellular space] + H+ [cytosol] ⇌ Na+ [cytosol] + H+ [extracellular space]. Proton sodium antiport, encoded by CDE51992.1.
- Co2+ [cytosol] ⇌ Co2+ [extracellular space]. cobalt (Co+2) transport via diffusion (extracellular to periplasm), encoded by CDE49635.1.
- Nitrate [cytosol] + 2 H+ [cytosol] + Ubiquinol-8 [cytosol] → H2O [cytosol] + 2 H+ [extracellular space] + Nitrite [cytosol] + Ubiquinone-8 [cytosol]. Nitrate reductase (Ubiquinol-8) (periplasm) (EC 1.7.99.4), encoded by CDE48312.1.
- Cytochrome-C-red [cytosol] + 3 H+ [extracellular space] + Nitrate [cytosol] ⇌ Cytochrome-C-ox [cytosol] + H2O [cytosol] + Nitrite [cytosol]. Nitrate reductase cytochrome-c type (2 protons translocated), encoded by CDE48312.1.
- L-Methionine S-oxide [extracellular space] + H2O [cytosol] + ATP [cytosol] → L-Methionine S-oxide [cytosol] + ADP [cytosol] + Phosphate [cytosol] + H+ [cytosol]. L-methionine S-oxide transport via ABC system, encoded by CDE48062.1 and CDE48061.1.
- Hg2+ [cytosol] + H2O [cytosol] + ATP [cytosol] → Hg2+ [extracellular space] + ADP [cytosol] + Phosphate [cytosol] + H+ [cytosol]. Mercury (Hg+2) ABC transporter (periplasm), encoded by CDE51942.1 or CDE47150.1 or CDE47565.1 or CDE50614.1 or CDE50454.1.
- Ala-Leu [extracellular space] + H2O [cytosol] + ATP [cytosol] → ADP [cytosol] + Phosphate [cytosol] + H+ [cytosol] + Ala-Leu [cytosol]. oligopeptide-transporting ATPase (EC 3.6.3.23, 3.A.1.5.-), encoded by CDE51888.1.
- gly-asp-L [extracellular space] + H2O [cytosol] + ATP [cytosol] → ADP [cytosol] + Phosphate [cytosol] + H+ [cytosol] + gly-asp-L [cytosol]. oligopeptide-transporting ATPase (EC 3.6.3.23), encoded by CDE51888.1.
- Phosphate [extracellular space] + 3 Na+ [extracellular space] ⇌ Phosphate [cytosol] + 3 Na+ [cytosol]. phosphate transport in/out via three Na+ symporter (EC 2.A.58.-.-), encoded by CDE48952.1.
- gly-pro-L [extracellular space] + H2O [cytosol] + ATP [cytosol] → ADP [cytosol] + Phosphate [cytosol] + H+ [cytosol] + gly-pro-L [cytosol]. Dipeptide transport via ABC system (gly-pro-L) (EC 3.A.1.5.-), encoded by CDE51888.1.
- Sulfate [extracellular space] + H+ [extracellular space] ⇌ Sulfate [cytosol] + H+ [cytosol]. sulfate transport in via proton symport (EC 2.A.53.-.-), encoded by CDE47173.1.
- Maltohexaose [extracellular space] + H2O [cytosol] + ATP [cytosol] → ADP [cytosol] + Phosphate [cytosol] + H+ [cytosol] + Maltohexaose [cytosol]. maltohexaose transport via ABC system (periplasm), encoded by CDE50395.1.
- Gly-Leu [extracellular space] + H2O [cytosol] + ATP [cytosol] → ADP [cytosol] + Phosphate [cytosol] + H+ [cytosol] + Gly-Leu [cytosol]. Gly-Leu ABC transporters (EC 3.A.1.5.-), encoded by CDE51888.1.
- L-Isoleucine [extracellular space] + H2O [cytosol] + ATP [cytosol] → ADP [cytosol] + Phosphate [cytosol] + H+ [cytosol] + L-Isoleucine [cytosol]. nonpolar-amino-acid-transporting ATPase (EC 3.6.3.22), encoded by CDE47586.1 or CDE47588.1 or CDE47583.1 or CDE47585.1 or CDE47584.1.
- BIOT [extracellular space] + H2O [cytosol] + ATP [cytosol] → ADP [cytosol] + Phosphate [cytosol] + H+ [cytosol] + BIOT [cytosol]. Biotin ABC transporter, encoded by CDE51075.1.
- Vitamin B12 [extracellular space] + H2O [cytosol] + ATP [cytosol] → Vitamin B12 [cytosol] + ADP [cytosol] + Phosphate [cytosol] + H+ [cytosol]. Vitamin ABC transport, encoded by CDE48097.1.
- gly-glu-L [extracellular space] + H2O [cytosol] + ATP [cytosol] → ADP [cytosol] + Phosphate [cytosol] + H+ [cytosol] + gly-glu-L [cytosol]. Dipeptide transport via ABC system (gly-glu), encoded by CDE51888.1.
- Ala-Gln [extracellular space] + H2O [cytosol] + ATP [cytosol] → ADP [cytosol] + Phosphate [cytosol] + H+ [cytosol] + Ala-Gln [cytosol]. oligopeptide-transporting ATPase (EC 3.6.3.23, 3.A.1.5.-), encoded by CDE51888.1.
- Uracil [extracellular space] + H+ [extracellular space] ⇌ H+ [cytosol] + Uracil [cytosol]. Uracil permease (EC 2.A.40.-.-), encoded by CDE47149.1.
- met-L-ala-L [extracellular space] + H2O [cytosol] + ATP [cytosol] → ADP [cytosol] + Phosphate [cytosol] + H+ [cytosol] + met-L-ala-L [cytosol]. Dipeptide transport via ABC system (met-ala) (EC 3.A.1.5.-), encoded by CDE51888.1.
- L-Valine [extracellular space] + H2O [cytosol] + ATP [cytosol] → ADP [cytosol] + Phosphate [cytosol] + H+ [cytosol] + L-Valine [cytosol]. nonpolar-amino-acid-transporting ATPase (EC 3.6.3.22), encoded by CDE47586.1 or CDE47588.1 or CDE47583.1 or CDE47585.1 or CDE47584.1.
- gly-asn-L [extracellular space] + H2O [cytosol] + ATP [cytosol] → gly-asn-L [cytosol] + ADP [cytosol] + Phosphate [cytosol] + H+ [cytosol]. Dipeptide transport via ABC system (gly-asn) (EC 3.A.1.5.-), encoded by CDE51888.1.
- Ala-His [extracellular space] + H2O [cytosol] + ATP [cytosol] → ADP [cytosol] + Phosphate [cytosol] + H+ [cytosol] + Ala-His [cytosol]. oligopeptide-transporting ATPase (EC 3.6.3.23, 3.A.1.5.-), encoded by CDE51888.1.
- Calomide [extracellular space] + H2O [cytosol] + ATP [cytosol] → ADP [cytosol] + Phosphate [cytosol] + H+ [cytosol] + Calomide [cytosol]. Adenosylcobalamin transport via ABC system (periplasm) (EC 3.6.3.33), encoded by CDE48097.1.
- Ala-Ala [extracellular space] + H2O [cytosol] + ATP [cytosol] → ADP [cytosol] + Phosphate [cytosol] + H+ [cytosol] + Ala-Ala [cytosol]. D-alanyl-D-alanine (DalaDala) transport via ABC system (periplasm) (EC 3.6.3.23), encoded by CDE51785.1 or CDE51786.1 or CDE51107.1.
- H2O [cytosol] → H2O [extracellular space]. H2Ot5, no gene assigned.
- fe3 [extracellular space] + H2O [cytosol] + ATP [cytosol] → fe3 [cytosol] + ADP [cytosol] + Phosphate [cytosol] + H+ [cytosol]. ATP phosphohydrolase (ferric-ion-transporting) (EC 3.6.3.30, 7.2.2.e), no gene assigned.
- CO2 [extracellular space] ⇌ CO2 [cytosol]. CO2 transporter via diffusion, no gene assigned.
- H+ [extracellular space] + Adenosine [extracellular space] → H+ [cytosol] + Adenosine [cytosol]. ADNt2r, no gene assigned.
- Ca2+ [extracellular space] + H+ [cytosol] → Ca2+ [cytosol] + H+ [extracellular space]. calcium transport in/out via proton antiporter (EC 2.A.19.-.-), no gene assigned.
- GTP [extracellular space] → GTP [cytosol]. GTP transport via diffusion (extracellular to periplasm), no gene assigned.
- Nicotinamide ribonucleotide [extracellular space] → Nicotinamide ribonucleotide [cytosol]. NMN permease (periplasm), no gene assigned.
- 7-8-Diaminononanoate [cytosol] + H+ [cytosol] → H+ [extracellular space] + 7-8-Diaminononanoate [extracellular space]. Transport of 7,8-diaminononanoate, extracellular, no gene assigned.
- H+ [extracellular space] + Deoxyadenosine [extracellular space] → H+ [cytosol] + Deoxyadenosine [cytosol]. Transport of deoxyadenosine, extracellular, no gene assigned.
- 2 H+ [extracellular space] + Dephospho-CoA [extracellular space] → 2 H+ [cytosol] + Dephospho-CoA [cytosol]. Dephospho-CoA transporter, no gene assigned.
- TTP [extracellular space] → TTP [cytosol]. dTTP reversible uniport, no gene assigned.
- H2O [cytosol] + ATP [cytosol] + Heme [extracellular space] → ADP [cytosol] + Phosphate [cytosol] + Heme [cytosol] + H+ [cytosol]. Heme transport via ABC system, no gene assigned.
- H+ [extracellular space] + Thiamin [extracellular space] → Thiamin [cytosol] + H+ [cytosol]. Thiamine transporter, no gene assigned.
- L-Tryptophan [extracellular space] + H+ [extracellular space] → L-Tryptophan [cytosol] + H+ [cytosol]. L-tryptophan transport in via proton symport (EC 2.A.3.1.-), no gene assigned.
- NADP [extracellular space] → NADP [cytosol]. NADP transporter, no gene assigned.
- Mn2+ [extracellular space] + H+ [extracellular space] → Mn2+ [cytosol] + H+ [cytosol]. manganese transport in via proton symport (EC 2.A.55.-.-), no gene assigned.
- H+ [extracellular space] + 8-Amino-7-oxononanoate [extracellular space] → H+ [cytosol] + 8-Amino-7-oxononanoate [cytosol]. Transport of 8-amino-7-oxononanoate, extracellular, no gene assigned.
- dATP [extracellular space] → dATP [cytosol]. Dinucleoside transport (dATP), no gene assigned.
- H+ [extracellular space] + Folate [extracellular space] → H+ [cytosol] + Folate [cytosol]. folate transport via proton simport, no gene assigned.
- 2-Oxobutyrate [cytosol] → 2-Oxobutyrate [extracellular space]. 2obut transporter (mitochondrial), no gene assigned.
- 1,2-Diacyl-sn-glycerol dioctadecanoyl [extracellular space] → 1,2-Diacyl-sn-glycerol dioctadecanoyl [cytosol]. 1,2 diacylglycerol transport via flipping (periplasm to cytoplasm, n-C18:0), no gene assigned.
- H2O [cytosol] + ATP [cytosol] + GSH [extracellular space] → ADP [cytosol] + Phosphate [cytosol] + GSH [cytosol] + H+ [cytosol]. Reduced glutathione via ABC system (periplasm) (EC 7.4.2.i), no gene assigned.
- H+ [cytosol] + 2 Cl- [extracellular space] → H+ [extracellular space] + 2 Cl- [cytosol]. Chloride/proton antiport, no gene assigned.
- H+ [cytosol] + fe3 [extracellular space] → H+ [extracellular space] + fe3 [cytosol]. TRANS-RXNBWI-115525, no gene assigned.
- Cu2+ [extracellular space] + H2O [cytosol] + ATP [cytosol] → Cu2+ [cytosol] + ADP [cytosol] + Phosphate [cytosol] + H+ [cytosol]. Copper transport via ABC system, encoded by CDE51942.1 or CDE47150.1 or CDE47565.1 or CDE50614.1 or CDE50454.1.
- H2O [cytosol] + ATP [cytosol] + Cu2+ [cytosol] → ADP [cytosol] + Phosphate [cytosol] + Cu2+ [extracellular space] + H+ [cytosol]. Copper-transporting ATPase (EC 3.6.3.-, 3.6.3.4, 3.A.3.-.-), encoded by CDE51942.1 or CDE47150.1 or CDE47565.1 or CDE50614.1 or CDE50454.1.
- Mg [cytosol] ⇌ Mg [extracellular space]. magnesium transport in/out via permease (no H+) (EC 1.A.35.-.-), encoded by CDE49635.1.
- H2O [cytosol] + ATP [cytosol] + Mg [extracellular space] → ADP [cytosol] + Phosphate [cytosol] + H+ [cytosol] + Mg [cytosol]. Mg2+-importing ATPase (EC 3.6.3.2, 7.2.2.m), no gene assigned.
- 2 H+ [cytosol] + Mg [extracellular space] → 2 H+ [extracellular space] + Mg [cytosol]. magnesium (Mg+2) transport in/out via proton antiport (periplasm), no gene assigned.